Pathway: Folate biosynthesis - Novosphingobium sp. BL-52-GroH
KEGG pathway novb00790
Organism: Novosphingobium sp. BL-52-GroH (Prokaryotes > Bacteria > Alphaproteobacteria > Novosphingobium)
The steps and any description are KEGG's general ones. This genome's genes are matched to them by orthology.
Only part of this genome's gene assignments is listed here.
Class: Metabolism > Metabolism of cofactors and vitamins

PreQ1 biosynthesis, GTP => 7-Aminomethyl-7-deazaguanine (module M00988, partly present):
1. GTP => Formamidopyrimidine nucleoside triphosphate. GTP + H2O <=> Formamidopyrimidine nucleoside triphosphate (R00428, EC 3.5.4.16). Catalysed by GTP cyclohydrolase IA: folE (ACFFDA_15865).
2. Formamidopyrimidine nucleoside triphosphate => 2,5-Diaminopyrimidine nucleoside triphosphate. Formamidopyrimidine nucleoside triphosphate + H2O <=> 2,5-Diaminopyrimidine nucleoside triphosphate + Formate (R05046, EC 3.5.4.16). Catalysed by GTP cyclohydrolase IA: folE.
3. 2,5-Diaminopyrimidine nucleoside triphosphate <=> 2,5-Diamino-6-(5'-triphosphoryl-3',4'-trihydroxy-2'-oxopentyl)-amino-4-oxopyrimidine (R05048, EC 3.5.4.16). Catalysed by GTP cyclohydrolase IA: folE.
4. 2,5-Diamino-6-(5'-triphosphoryl-3',4'-trihydroxy-2'-oxopentyl)-amino-4-oxopyrimidine => 7,8-Dihydroneopterin 3'-triphosphate. 7,8-Dihydroneopterin 3'-triphosphate + H2O <=> 2,5-Diamino-6-(5'-triphosphoryl-3',4'-trihydroxy-2'-oxopentyl)-amino-4-oxopyrimidine (R04639, EC 3.5.4.16). Catalysed by GTP cyclohydrolase IA: folE.
5. 7,8-Dihydroneopterin 3'-triphosphate => 6-Carboxy-5,6,7,8-tetrahydropterin. Reaction R09959.
6. 6-Carboxy-5,6,7,8-tetrahydropterin => 7-Carboxy-7-carbaguanine. 6-Carboxy-5,6,7,8-tetrahydropterin <=> 7-Carboxy-7-carbaguanine + Ammonia (R10002, EC 4.3.99.3). Catalysed by 7-carboxy-7-deazaguanine synthase: ACFFDA_28480.
7. 7-Carboxy-7-carbaguanine => 7-Cyano-7-carbaguanine. 2 ATP + Ammonia + 7-Carboxy-7-carbaguanine <=> 2 AMP + 2 Diphosphate + 7-Cyano-7-carbaguanine (R09978, EC 6.3.4.20). Catalysed by 7-cyano-7-deazaguanine synthase: queC (ACFFDA_20855).
8. 7-Cyano-7-carbaguanine => 7-Aminomethyl-7-carbaguanine. 7-Aminomethyl-7-carbaguanine + 2 NADP+ <=> 7-Cyano-7-carbaguanine + 2 NADPH + 2 H+ (R07605, EC 1.7.1.13). Catalysed by 7-cyano-7-deazaguanine reductase: queF (ACFFDA_18175).

Further reactions:
  7,8-Dihydroneopterin => 6-(Hydroxymethyl)-7,8-dihydropterin. 7,8-Dihydroneopterin <=> Glycolaldehyde + 6-(Hydroxymethyl)-7,8-dihydropterin (R03504, EC 4.1.2.25). Catalysed by 7,8-dihydroneopterin aldolase/epimerase/oxygenase: ACFFDA_24350.
  6-(Hydroxymethyl)-7,8-dihydropterin => 6-Hydroxymethyl-7,8-dihydropterin diphosphate. ATP + 6-(Hydroxymethyl)-7,8-dihydropterin <=> AMP + 6-Hydroxymethyl-7,8-dihydropterin diphosphate (R03503, EC 2.7.6.3). Catalysed by 2-amino-4-hydroxy-6-hydroxymethyldihydropteridine diphosphokinase: folK (ACFFDA_17365).
  6-(Hydroxymethyl)-7,8-dihydropterin => Dihydropteroate. 6-(Hydroxymethyl)-7,8-dihydropterin + 4-Aminobenzoate <=> Dihydropteroate + H2O (R03066, EC 2.5.1.15). Catalysed by dihydropteroate synthase: folP (ACFFDA_14770).
  6-Hydroxymethyl-7,8-dihydropterin diphosphate => Dihydropteroate. 6-Hydroxymethyl-7,8-dihydropterin diphosphate + 4-Aminobenzoate <=> Diphosphate + Dihydropteroate (R03067, EC 2.5.1.15). Catalysed by dihydropteroate synthase: folP.
  GTP => 2,5-Diamino-6-(5-phospho-D-ribosylamino)pyrimidin-4(3H)-one. GTP + 4 H2O <=> Formate + 2,5-Diamino-6-(5-phospho-D-ribosylamino)pyrimidin-4(3H)-one + 2 Orthophosphate (R00425, EC 3.5.4.25). Catalysed by GTP cyclohydrolase II: ribA (ACFFDA_26335); 3,4-dihydroxy 2-butanone 4-phosphate synthase / GTP cyclohydrolase II: ribB (ACFFDA_06760), ribB (ACFFDA_08060), ribB (ACFFDA_13585).
  GTP => (8S)-3',8-Cyclo-7,8-dihydroguanosine 5'-triphosphate. GTP + S-Adenosyl-L-methionine + Reduced acceptor <=> (8S)-3',8-Cyclo-7,8-dihydroguanosine 5'-triphosphate + 5'-Deoxyadenosine + L-Methionine + Acceptor (R09394, EC 4.1.99.22). Catalysed by GTP 3',8-cyclase: moaA (ACFFDA_24360).
  (8S)-3',8-Cyclo-7,8-dihydroguanosine 5'-triphosphate => Precursor Z. (8S)-3',8-Cyclo-7,8-dihydroguanosine 5'-triphosphate + H2O <=> Precursor Z + Diphosphate (R11372, EC 4.6.1.17). Catalysed by cyclic pyranopterin monophosphate synthase: moaC (ACFFDA_14330).
  Molybdopterin => Adenylated molybdopterin. ATP + Molybdopterin <=> Diphosphate + Adenylated molybdopterin (R09726, EC 2.7.7.75). Catalysed by molybdopterin adenylyltransferase: moaB (ACFFDA_29450).
  7,8-Dihydroneopterin => 7,8-Dihydroxanthopterin. 7,8-Dihydroneopterin + Oxygen <=> 7,8-Dihydroxanthopterin + Formate + Glycolaldehyde (R11037, EC 1.13.11.81). Catalysed by 7,8-dihydroneopterin aldolase/epimerase/oxygenase: ACFFDA_24350.
  7,8-Dihydroneopterin <=> 7,8-Dihydromonapterin (R11073, EC 5.1.99.8). Catalysed by 7,8-dihydroneopterin aldolase/epimerase/oxygenase: ACFFDA_24350.
  Tetrahydrobiopterin => 4a-Hydroxytetrahydrobiopterin. L-Phenylalanine + Tetrahydrobiopterin + Oxygen <=> L-Tyrosine + 4a-Hydroxytetrahydrobiopterin (R07211, EC 1.14.16.1). Catalysed by phenylalanine-4-hydroxylase: phhA (ACFFDA_26515).
  Chorismate => 4-Amino-4-deoxychorismate. Chorismate + L-Glutamine <=> 4-Amino-4-deoxychorismate + L-Glutamate (R01716, EC 2.6.1.85). Catalysed by para-aminobenzoate synthetase / 4-amino-4-deoxychorismate lyase: pabB (ACFFDA_23965).
  4-Amino-4-deoxychorismate => 4-Aminobenzoate. 4-Amino-4-deoxychorismate <=> 4-Aminobenzoate + Pyruvate (R05553, EC 4.1.3.38). Catalysed by para-aminobenzoate synthetase / 4-amino-4-deoxychorismate lyase: pabB.
